One subsystem of EMBL GEMs Mycobacterium komanii GPK 1020, a genome-scale metabolic model of Mycobacterium komanii GPK 1020: 31 reactions and 24 genes.
The model file names no subsystems; reactions are grouped by the subsystem or pathway that their identifiers have in BiGG, VMH, KEGG or MetaCyc, so a group may be only a fragment of its pathway.

reaction | equation | compartment | EC | gene rule | PMID
4 aminobutyrate reversible transport in via proton symport | 4-Aminobutanoate [extracellular space] + H+ [extracellular space] ⇌ 4-Aminobutanoate [cytosol] + H+ [cytosol] | several | - | WP_090276499.1 | -
Acetaldehyde reversible transport | Acetaldehyde [extracellular space] ⇌ Acetaldehyde [cytosol] | several | - | none (spontaneous) | -
2 oxoglutarate reversible transport via symport | 2-Oxoglutarate [extracellular space] + H+ [extracellular space] ⇌ 2-Oxoglutarate [cytosol] + H+ [cytosol] | several | - | WP_090276535.1 | -
L alanine reversible transport via proton symport | L-Alanine [extracellular space] + H+ [extracellular space] ⇌ L-Alanine [cytosol] + H+ [cytosol] | several | - | WP_090273502.1 | -
L arganine reversible transport via proton symport | L-Arginine [extracellular space] + H+ [extracellular space] → L-Arginine [cytosol] + H+ [cytosol] | several | - | WP_090281625.1 | -
ARGtiDF | L-Arginine [extracellular space] ⇌ L-Arginine [cytosol] | several | - | WP_090276128.1 | -
Lysine/Cadaverine antiporter | 1,5-Diaminopentane [cytosol] + H+ [extracellular space] + L-Lysine [extracellular space] → H+ [cytosol] + L-Lysine [cytosol] + 1,5-Diaminopentane [extracellular space] | several | - | - | -
LYStiDF | L-Lysine [extracellular space] ⇌ L-Lysine [cytosol] | several | - | WP_090276128.1 | -
Citrate transport via succinate antiport | Succinate [cytosol] + Citrate [extracellular space] → Citrate [cytosol] + Succinate [extracellular space] | several | - | WP_090276703.1 | -
CO2 transporter via diffusion | CO2 [extracellular space] ⇌ CO2 [cytosol] | several | - | none (spontaneous) | -
Cytidine transport in via sodium symport | Cytidine [extracellular space] + Sodium [extracellular space] → Cytidine [cytosol] + Sodium [cytosol] | several | - | - | -
D lactate transport via proton symport | H+ [extracellular space] + D-Lactate [extracellular space] ⇌ H+ [cytosol] + D-Lactate [cytosol] | several | - | - | -
Glyceraldehyde facilitated diffusion | D-Glyceraldehyde [extracellular space] ⇌ D-Glyceraldehyde [cytosol] | several | - | - | -
Guanine reversible transport via proton symport | Guanine [extracellular space] + H+ [extracellular space] → Guanine [cytosol] + H+ [cytosol] | several | - | WP_090277364.1 | -
H2O transport via diffusion | H2O [extracellular space] ⇌ H2O [cytosol] | several | - | none (spontaneous) | -
H2St | Hydrogen sulfide [extracellular space] ⇌ Hydrogen sulfide [cytosol] | several | - | none (spontaneous) | -
Hypoxanthine reversible transport via proton symport | H+ [extracellular space] + Hypoxanthine [extracellular space] → H+ [cytosol] + Hypoxanthine [cytosol] | several | - | WP_090277364.1 | -
L-idonate transport via proton symport, reversible | H+ [extracellular space] + L-Idonate [extracellular space] ⇌ H+ [cytosol] + L-Idonate [cytosol] | several | 3.6.3 | WP_090273928.1 | -
Potassium reversible transport  via proton symport | H+ [extracellular space] + Potassium [extracellular space] → H+ [cytosol] + Potassium [cytosol] | several | - | WP_090277486.1 | -
Sodium proton antiporter  HNA is 11 | Sodium [cytosol] + H+ [extracellular space] → H+ [cytosol] + Sodium [extracellular space] | several | - | WP_068298917.1 or WP_090276021.1 or WP_090276045.1 or WP_090276157.1 or WP_090276159.1 or WP_090276741.1 or WP_090278166.1 or WP_090280059.1 | -
Sodium proton antiporter (H:NA is 1.5) | 2 Sodium [cytosol] + 3 H+ [extracellular space] → 3 H+ [cytosol] + 2 Sodium [extracellular space] | several | - | WP_090274319.1 | -
Ammonia reversible transport | Ammonium [extracellular space] ⇌ Ammonium [cytosol] | several | - | WP_090281370.1 (can also be spontaneous) | -
NO transport (diffusion) | Nitric oxide [extracellular space] ⇌ Nitric oxide [cytosol] | several | - | - | -
O2 transport  diffusion | O2 [extracellular space] ⇌ O2 [cytosol] | several | - | none (spontaneous) | -
Ornithine transport via diffusion | Ornithine [extracellular space] ⇌ Ornithine [cytosol] | several | - | WP_090276128.1 | -
Pantothenate reversible transport via proton symport | H+ [extracellular space] + (R)-Pantothenate [extracellular space] ⇌ H+ [cytosol] + (R)-Pantothenate [cytosol] | several | - | WP_090275766.1 | -
L proline reversible transport via proton symport | H+ [extracellular space] + L-Proline [extracellular space] ⇌ H+ [cytosol] + L-Proline [cytosol] | several | - | WP_090277835.1 or WP_090278366.1 | -
Na+/Proline-L symporter | Sodium [extracellular space] + L-Proline [extracellular space] → Sodium [cytosol] + L-Proline [cytosol] | several | - | WP_090277835.1 | -
Spermidine transport out via proton antiport | Spermidine [cytosol] + H+ [extracellular space] → H+ [cytosol] + Spermidine [extracellular space] | several | - | WP_090273738.1 | -
Urea transport via facilitate diffusion | Urea [extracellular space] ⇌ Urea [cytosol] | several | - | WP_090280297.1 | -
Xanthosine transport in via proton symport | H+ [extracellular space] + Xanthosine [extracellular space] ⇌ H+ [cytosol] + Xanthosine [cytosol] | several | - | - | -

Subsystem: Transport, extracellular